Chlamydomonas_reinhardtii_SEED_model (Fxe/biomodels): Folate biosynthesis
Organism: Chlamydomonas reinhardtii
14 reactions and 16 genes.
The model file names no subsystems; reactions are grouped by the subsystem or pathway that their identifiers have in BiGG, VMH, KEGG or MetaCyc, so a group may be only a fragment of its pathway.

1. Tetrahydrofolate:L-glutamate gamma-ligase (ADP-forming) (rxn00689_c0), EC 6.3.2.17
   ATP + L-Glutamate + Tetrahydrofolate => ADP + Phosphate + H+ + THF-L-glutamate  (cytosol_0)
   Genes: Cre05.g239100.t1.1_CDS or Cre03.g176800.t1.1_CDS or Cre03.g176800.t1.1 or Cre05.g239067.t1.1_CDS or Cre05.g239067.t1.1 or Cre05.g239100.t1.1

2. Tetrahydrofolate:L-glutamate gamma-ligase (ADP-forming) (rxn00689_m0), EC 6.3.2.17
   ATP + L-Glutamate + Tetrahydrofolate => ADP + Phosphate + H+ + THF-L-glutamate  (mitochondria_0)
   Genes: Cre05.g239100.t1.1_CDS or Cre03.g176800.t1.1_CDS or Cre05.g239067.t1.1_CDS or Cre03.g176800.t1.1 or Cre05.g239067.t1.1 or Cre05.g239100.t1.1

3. chorismate:L-glutamine aminotransferase (rxn01257_d0), EC 2.6.1.85
   L-Glutamine + Chorismate <=> L-Glutamate + ADC  (stroma_0)
   Genes: (Cre03.g181400.t1.1 or Cre03.g181400.t1.1_CDS) or (Cre03.g181400.t1.1_CDS or Cre03.g181400.t1.1)

4. Tetrahydrofolate:L-glutamate gamma-ligase (ADP-forming) (rxn00689_d0), EC 6.3.2.17
   ATP + L-Glutamate + Tetrahydrofolate => ADP + Phosphate + H+ + THF-L-glutamate  (stroma_0)
   Genes: Cre05.g239067.t1.1 or Cre05.g239067.t1.1_CDS or Cre03.g176800.t1.1 or Cre03.g176800.t1.1_CDS or Cre05.g239100.t1.1_CDS or Cre05.g239100.t1.1

5. aminodeoxychorismate lyase d0 (rxn19071_d0), EC 4.1.3.38
   ADC => Pyruvate + H+ + ABEE  (stroma_0)
   Genes: Cre13.g576400.t1.2_CDS or Cre13.g576400.t1.2

6. ATP 2 amino 4 hydroxy 6 hydroxymethyl 7 8 dihydropteridine 6 pyrophosphotransferase m0 (rxn02503_m0), EC 2.7.6.3
   ATP + 6-hydroxymethyl dihydropterin => AMP + H+ + 2-Amino-4-hydroxy-6-hydroxymethyl-7-8-dihydropteridinediphosphate  (mitochondria_0)
   Genes: Cre10.g428550.t1.2 or Cre10.g428550.t1.2_CDS

7. 2 amino 4 hydroxy 6 hydroxymethyl 7 8 dihydropteridine diphosphate 4 aminobenzoate 2 amino 4 hydroxydihydropteridine 6 methenyltransferase m0 (rxn02201_m0), EC 2.5.1.15
   ABEE + 2-Amino-4-hydroxy-6-hydroxymethyl-7-8-dihydropteridinediphosphate => PPi + H+ + Dihydropteroate  (mitochondria_0)
   Genes: Cre13.g575750.t1.2_CDS or Cre10.g428550.t1.2_CDS or Cre10.g428550.t1.2 or Cre13.g575750.t1.2

8. 7,8-dihydrofolate synthetase (rxn19488_m0), EC 6.3.2.12, 6.3.2.17
   ATP + L-Glutamate + Dihydropteroate => ADP + Phosphate + H+ + Dihydrofolate  (mitochondria_0)
   Genes: Cre03.g176800.t1.1_CDS or Cre03.g176800.t1.1 or Cre05.g239067.t1.1_CDS or Cre05.g239067.t1.1 or Cre05.g239100.t1.1_CDS or Cre05.g239100.t1.1

9. 2 amino 4 hydroxy 6 D erythro 1 2 3 trihydroxypropyl 7 8 dihydropteridine glycolaldehyde lyase (rxn02504_c0), EC 4.1.2.25
   Dihydroneopterin <=> Glycolaldehyde + 6-hydroxymethyl dihydropterin  (cytosol_0)
   Genes: Cre02.g097450.t1.2_CDS or Cre02.g097450.t1.2

10. ATP 2 amino 4 hydroxy 6 hydroxymethyl 7 8 dihydropteridine 6 pyrophosphotransferase (rxn02503_c0), EC 2.7.6.3
   ATP + 6-hydroxymethyl dihydropterin => AMP + H+ + 2-Amino-4-hydroxy-6-hydroxymethyl-7-8-dihydropteridinediphosphate  (cytosol_0)
   Genes: Cre10.g428550.t1.2 or Cre10.g428550.t1.2_CDS

11. 2 amino 4 hydroxy 6 hydroxymethyl 7 8 dihydropteridine diphosphate 4 aminobenzoate 2 amino 4 hydroxydihydropteridine 6 methenyltransferase (rxn02201_c0), EC 2.5.1.15
   ABEE + 2-Amino-4-hydroxy-6-hydroxymethyl-7-8-dihydropteridinediphosphate => PPi + H+ + Dihydropteroate  (cytosol_0)
   Genes: Cre10.g428550.t1.2 or Cre13.g575750.t1.2 or Cre10.g428550.t1.2_CDS or Cre13.g575750.t1.2_CDS

12. Dihydroneopterin monophosphate dephosphorylase (rxn03168_c0), EC 3.6.1.-
   Phosphate + Dihydroneopterin <=> H2O + Dihydroneopterin phosphate  (cytosol_0)
   Genes: unknown gene

13. Dihydroneopterin triphosphate pyrophosphatase (rxn03173_c0), EC 3.6.1.-, 3.6.1.67
   H2O + 7,8-Dihydroneopterin 3'-triphosphate => PPi + 2 H+ + Dihydroneopterin phosphate  (cytosol_0)
   Genes: unknown gene

14. aminodeoxychorismate lyase (rxn19071_c0), EC 4.1.3.38
   ADC => Pyruvate + H+ + ABEE  (cytosol_0)
   Genes: Cre13.g576400.t1.2_CDS or Cre13.g576400.t1.2